Exchange/demand reaction in Yersinia enterocolitica subsp enterocolitica WA 314
Subsystem of AGORA2 Yersinia enterocolitica subsp enterocolitica WA 314, a genome-scale metabolic model of Yersinia enterocolitica subsp enterocolitica WA 314, version 2.01. It holds 181 reactions and 111 genes.

1. Demand for ATP, Cytosolic
   ATP + H2O → ADP + H+ + phosphate  (cytosol)
   MetaNetX MNXR892

2. DNA replication
   → DNA replication  (cytosol)
   Genes: YWA314_RS03245 and (YWA314_RS03240 or WP_005161100.1) and (WP_005175131.1 or YWA314_RS03255) and YWA314_RS05185 and unknown gene and YWA314_RS11410 and unknown gene and YWA314_RS01465 and YWA314_RS06075 and unknown gene and (YWA314_RS13895 or WP_005169368.1) and YWA314_RS09125 and unknown genes and YWA314_RS17450 and (YWA314_RS10055 or WP_005171564.1) and YWA314_RS06055 and YWA314_RS07590 and unknown gene and (WP_005174139.1 or YWA314_RS09425 or YWA314_RS05940) and YWA314_RS17930 and unknown gene and YWA314_RS00885

3. Protein biosynthesis
   → Protein biosynthesis  (cytosol)
   Genes: (YWA314_RS18010 or YWA314_RS04615) and unknown gene and YWA314_RS08585 and YWA314_RS04525 and YWA314_RS19815 and YWA314_RS01750 and YWA314_RS07515 and YWA314_RS03235 and YWA314_RS04545 and YWA314_RS01740 and YWA314_RS12530 and unknown gene and YWA314_RS12540 and YWA314_RS04505 and YWA314_RS18790 and YWA314_RS13590 and YWA314_RS02260 and YWA314_RS04625 and YWA314_RS04575 and YWA314_RS04585 and YWA314_RS04480 and YWA314_RS07110 and YWA314_RS05650 and YWA314_RS04630 and YWA314_RS04565 and YWA314_RS09155 and YWA314_RS11360 and YWA314_RS02395 and YWA314_RS07610 and YWA314_RS04620 and YWA314_RS14465 and YWA314_RS04510 and YWA314_RS05645 and YWA314_RS04285 and YWA314_RS04560 and (YWA314_RS04670 or WP_005174602.1) and YWA314_RS04550 and YWA314_RS02390 and YWA314_RS05945 and YWA314_RS10855 and YWA314_RS02275 and YWA314_RS04475 and YWA314_RS04640 and YWA314_RS02495 and YWA314_RS12520 and YWA314_RS18725 and YWA314_RS04515 and YWA314_RS04605 and YWA314_RS11020 and YWA314_RS18710 and YWA314_RS19805 and YWA314_RS04570 and YWA314_RS12545 and YWA314_RS04530 and YWA314_RS01255 and YWA314_RS12535 and YWA314_RS04580 and YWA314_RS14505 and YWA314_RS04555 and YWA314_RS16330 and unknown genes and (YWA314_RS18005 or YWA314_RS01470) and YWA314_RS17435 and YWA314_RS02270 and YWA314_RS01250 and YWA314_RS04590 and YWA314_RS03370 and YWA314_RS02770 and YWA314_RS01745 and YWA314_RS04535 and YWA314_RS04600 and YWA314_RS04595 and YWA314_RS03380 and YWA314_RS04520 and YWA314_RS17710 and YWA314_RS04540

4. RNA transcription
   → RNA transcription  (cytosol)
   Genes: unknown gene and YWA314_RS08310 and YWA314_RS18715 and YWA314_RS04635 and YWA314_RS09575 and unknown gene and (WP_005161101.1 or YWA314_RS03230) and YWA314_RS01760 and YWA314_RS01765 and unknown gene and YWA314_RS05970 and (YWA314_RS05935 or WP_005174140.1) and (WP_005156278.1 or YWA314_RS02475)

Boundary reactions, cytosol, leaves the system: 4-Hydroxy-benzyl alcohol; 5-deoxyribose; 5-Methylthio-D-ribose; S-Adenosyl-4-methylthio-2-oxobutanoate; Hydroquinone; Sodium; Biotin; 5-Deoxyadenosine; KDO(2)-lipid IV(A) with laurate; [ThiS protein].

Boundary reactions, cytosol, both ways: 4,5-dihydroxy-2,3-pentanedione; Produced biomass; Sulfur; Thiocarboxy-[ThiS protein].

Boundary reactions, extracellular space, both ways: 2-Demethylmenaquinone 8; L-dopa; 4-Aminobutanoate; 5-Fluorouracil; chenodeoxycholate; Acetate; Acetaldehyde; N-acetyl-D-glucosamine; N-acetylneuraminate; Adenosylcobalamin; D-alanine; L-alanine; L-alanyl-L-aspartate; L-alanyl-L-glutamine; L-alanyl-L-glutamate; L-alanylglycine; L-alanyl-L-histidine; L-alanyl-L-leucine; L-alanyl-L-threonine; L-arabinose; Arbutin; L-arginine; arsenite; arsenate; L-aspartate; benzoate; Benzamide; calcium(2+); Cob(I)alamin; Cob(II)alamin; Cadmium; cellobiose; L-cysteinylglycine; Cholate; Citrate; Chloride; Carbon dioxide; Co2+; cytosine; Cu2+; deoxycholic acid; Gemcitabine; 2,2-Difluorodeoxyuridine; glycochenodeoxycholate; Dopamine; 2-deoxy-D-ribose; Ethanol; 5-Fluorocytosine; Fe2+; Fe3+; Ferrichrome; Formate; D-Fructose; Fumarate; D-Galactose; galactitol; D-Galacturonate; D-Glucosamine; glycolaldehyde; glycocholate; D-glucose; D-gluconate; D-glucuronate; L-glutamine; L-glutamate; Glycine; Glycyl-L-asparagine; Glycyl-L-aspartate; glycine betaine; Glycerol; Glycerol 3-phosphate; Gly-Cys; Glycyl-L-glutamine; Glycyl-L-glutamate; Glycylleucine; Glycyl-L-methionine; Glycylphenylalanine; Glycylproline; Glycyl-L-tyrosine; proton; Water; Hexadecanoate (n-C16:0); Hg2+; L-histidine; Hypoxanthine; L-isoleucine; Indole; potassium; Kestose (2 fru, 1 glc inulin-type fructo-oligosaccharide); Kestopentaose (4 fru, 1 glc inulin-type fructo-oligosaccharide); Kestotetraose (3 fru, 1 glc inulin-type fructo-oligosaccharide); D-lactate; Lactulose; Lactose; L-leucine; L-lysine; L-malate; Maltose; Maltohexaose; maltotriose; D-Mannose; methanol; D-Methionine; L-methionine; L-methionyl-L-alanine; L-methionine-R-sulfoxide; L-Methionine Sulfoxide; magnesium; Mn2+; D-Mannitol; Menaquinone 8; Sodium; Ammonium; nickel; NMN; Nitrite; Nitrate; O2; octadecanoate (n-C18:0); Ornithine; oxalate(2-); Lead; p-Cresol; L-phenylalanine; Protoheme; hydrogenphosphate; Pimelate; (R)-Pantothenate; Diphosphate; Phenylpropanoate; L-proline; Putrescine; R406; R788 (Fostamatinib); D-ribose; Salicin; D-glucitol; D-serine; L-serine; Siroheme; sulfate; Spermidine; Succinate; Sucrose; Taurine; taurocholate; taurochenodeoxycholate; Taurodeoxycholic acid; Thiamin; L-threonine.

Boundary reactions, extracellular space, both ways: trimethylamine; Trimethylamine N-oxide; Trehalose; L-tryptophan; thiosulfate(2-); tetradecanoate (n-C14:0); L-tyrosine; uracil; Urea; L-valine; Xanthine; aldehydo-D-xylose; Zinc.

Genes: YWA314_RS03245, YWA314_RS03240, WP_005161100.1, WP_005175131.1, YWA314_RS03255, YWA314_RS05185, YWA314_RS11410, YWA314_RS01465, YWA314_RS06075, YWA314_RS13895, WP_005169368.1, YWA314_RS09125, YWA314_RS17450, YWA314_RS10055, WP_005171564.1, YWA314_RS06055, YWA314_RS07590, WP_005174139.1, YWA314_RS09425, YWA314_RS05940, YWA314_RS17930, YWA314_RS00885, YWA314_RS18010, YWA314_RS04615, YWA314_RS08585, YWA314_RS04525, YWA314_RS19815, YWA314_RS01750, YWA314_RS07515, YWA314_RS03235, YWA314_RS04545, YWA314_RS01740, YWA314_RS12530, YWA314_RS12540, YWA314_RS04505, YWA314_RS18790, YWA314_RS13590, YWA314_RS02260, YWA314_RS04625, YWA314_RS04575, YWA314_RS04585, YWA314_RS04480, YWA314_RS07110, YWA314_RS05650, YWA314_RS04630, YWA314_RS04565, YWA314_RS09155, YWA314_RS11360, YWA314_RS02395, YWA314_RS07610, YWA314_RS04620, YWA314_RS14465, YWA314_RS04510, YWA314_RS05645, YWA314_RS04285, YWA314_RS04560, YWA314_RS04670, WP_005174602.1, YWA314_RS04550, YWA314_RS02390, YWA314_RS05945, YWA314_RS10855, YWA314_RS02275, YWA314_RS04475, YWA314_RS04640, YWA314_RS02495, YWA314_RS12520, YWA314_RS18725, YWA314_RS04515, YWA314_RS04605, YWA314_RS11020, YWA314_RS18710, YWA314_RS19805, YWA314_RS04570, YWA314_RS12545, YWA314_RS04530, YWA314_RS01255, YWA314_RS12535, YWA314_RS04580, YWA314_RS14505, YWA314_RS04555, YWA314_RS16330, YWA314_RS18005, YWA314_RS01470, YWA314_RS17435, YWA314_RS02270, YWA314_RS01250, YWA314_RS04590, YWA314_RS03370, YWA314_RS02770, YWA314_RS01745, YWA314_RS04535, YWA314_RS04600, YWA314_RS04595, YWA314_RS03380, YWA314_RS04520, YWA314_RS17710, YWA314_RS04540, YWA314_RS08310, YWA314_RS18715, YWA314_RS04635, YWA314_RS09575, WP_005161101.1, YWA314_RS03230, YWA314_RS01760, YWA314_RS01765, YWA314_RS05970, YWA314_RS05935, WP_005174140.1, WP_005156278.1, YWA314_RS02475